AGORA2 Streptococcus pneumoniae GA58981: Alanine and aspartate metabolism
Organism: Streptococcus pneumoniae GA58981
9 reactions and 10 genes.

1. L-alanine dehydrogenase, EC 1.4.1.1
   L-alanine + Water + Nicotinamide adenine dinucleotide -> proton + Nicotinamide adenine dinucleotide - reduced + Ammonium + Pyruvate  (cytosol)
   Genes: 1131628.3.1018.peg or 1131628.3.1019.peg

2. Alanine Racemase, EC 5.1.1.1
   L-alanine <-> D-alanine  (cytosol)
   Genes: 1131628.3.1840.peg
   Rhea 20252; KEGG R00401; MetaNetX MNXR95693

3. D-alanine--D-alanine ligase (EC 6.3.2.4)
   2 D-alanine + ATP -> ADP + D-Alanyl-D-alanine + proton + hydrogenphosphate  (cytosol)
   MetaNetX MNXR614

4. Argininosuccinate Lyase, EC 4.3.2.1
   N(omega)-(L-Arginino)succinate <-> L-arginine + Fumarate  (cytosol)
   Genes: 1131628.3.85_25.peg
   Rhea 24023; KEGG R01086; MetaNetX MNXR95948

5. Argininosuccinate Synthase, EC 6.3.4.5
   L-aspartate + ATP + L-citrulline -> AMP + N(omega)-(L-Arginino)succinate + proton + Diphosphate  (cytosol)
   Genes: 1131628.3.135_23.peg
   Rhea 10935; KEGG R01954; MetaNetX MNXR95949

6. Asparagine Synthase (Glutamine-Hydrolysing), EC 6.3.5.4
   L-aspartate + ATP + L-glutamine + Water -> AMP + L-asparagine + L-glutamate + proton + Diphosphate  (cytosol)
   Genes: 1131628.3.166_11.peg or 1131628.3.169_11.peg
   Rhea 12231; KEGG R00578; MetaNetX MNXR96059

7. L-Asparagine Amidohydrolase / Cyanoamino Acid Metabolism / Nitrogen Metabolism Ec:3.5.1.1 Ec:3.5.1.38
   L-asparagine + Water -> L-aspartate + Ammonium  (cytosol)
   Genes: 1131628.3.2089_15.peg
   MetaNetX MNXR81754

8. asparagine synthetase, EC 6.3.1.1
   L-aspartate + ATP + Ammonium -> AMP + L-asparagine + proton + Diphosphate  (cytosol)
   Genes: 1131628.3.2056.peg
   MetaNetX MNXR81756

9. Aspartate Transaminase, EC 2.6.1.1
   2-Oxoglutarate + L-aspartate <-> L-glutamate + Oxaloacetate  (cytosol)
   Genes: 1131628.3.1700.peg
   Rhea 21827; KEGG R00355; MetaNetX MNXR96079